sucrose degradation I (sucrose phosphotransferase) in Lancefieldella rimae ATCC 49626
Subsystem of Generated by homology with MetaCyc database (JunGeng/Microbiota-D3), a genome-scale metabolic model of Lancefieldella rimae ATCC 49626. It holds 3 reactions and 5 genes.

- Hpr-pi-phospho-L-histidines + sucrose → sucrose 6G-phosphate + -His- in the system. Enzyme IIscr (EC 2.7.1.211), encoded by ATORI0001_RS03945. Rhea 49237; KEGG R00811.
- sucrose 6G-phosphate + H2O → beta-D-fructofuranose + beta-D-glucose 6-phosphate in the system. sucrose hydrolase;sucrase;sucrose-6-phosphate hydrolase, encoded by ATORI0001_RS03935 or ATORI0001_RS03930. Rhea 33792.
- ATP + beta-D-fructofuranose → ADP + beta-D-fructofuranose 6-phosphate + H+ in the system. fructokinase;ATP:D-fructose 6-phosphotransferase;manno(fructo)kinase (EC 2.7.1.4), encoded by ATORI0001_RS03940 or ATORI0001_RS07215. Rhea 16126; KEGG R00760.